Cardiolipin Biosynthesis CL(14:1(9Z)/14:1(9Z)/22:0/22:1(13Z)) (SMP0097098, PW098121)

Organism: Drosophila melanogaster
Category: Metabolic

Summary:
Cardiolipin (CL) is an important component of the inner mitochondrial membrane where it constitutes about 20% of the total lipid composition. It is essential for the optimal function of numerous enzymes that are involved in mitochondrial energy metabolism (Wikipedia). Cardiolipin biosynthesis occurs mainly in the mitochondria, but there also exists an alternative synthesis route for CDP-diacylglycerol that takes place in the endoplasmic reticulum. This second route may supplement this pathway. All membrane-localized enzymes are coloured dark green in the image. First, dihydroxyacetone phosphate (or glycerone phosphate) from glycolysis is used by the cytosolic enzyme glycerol-3-phosphate dehydrogenase [NAD(+)] to synthesize sn-glycerol 3-phosphate. Second, the mitochondrial outer membrane enzyme glycerol-3-phosphate acyltransferase esterifies an acyl-group to the sn-1 position of sn-glycerol 3-phosphate to form 1-acyl-sn-glycerol 3-phosphate (lysophosphatidic acid or LPA). Third, the enzyme 1-acyl-sn-glycerol-3-phosphate acyltransferase converts LPA into phosphatidic acid (PA or 1,2-diacyl-sn-glycerol 3-phosphate) by esterifying an acyl-group to the sn-2 position of the glycerol backbone. PA is then transferred to the inner mitochondrial membrane to continue cardiolipin synthesis. Fourth, magnesium-dependent phosphatidate cytidylyltransferase catalyzes the conversion of PA into CDP-diacylglycerol. Fifth, CDP-diacylglycerol--glycerol-3-phosphate 3-phosphatidyltransferase synthesizes phosphatidylglycerophosphate (PGP). Sixth, phosphatidylglycerophosphatase and protein-tyrosine phosphatase dephosphorylates PGP to form phosphatidylglycerol (PG). Last, cardiolipin synthase catalyzes the synthesis of cardiolipin by transferring a phosphatidyl group from a second CDP-diacylglycerol to PG. It requires a divalent metal cation cofactor.

Proteins:
Phosphatidate cytidylyltransferase (CdsA-RA, B6IDT4); BcDNA.GH07066 (mino, Q9Y137); 1-acyl-sn-glycerol-3-phosphate acyltransferase (Agpat1, Q9VYJ4); Glycerol-3-phosphate dehydrogenase [NAD(+)], cytoplasmic (Gpdh, Q9VML0); CDP-diacylglycerol--glycerol-3-phosphate 3-phosphatidyltransferase (PL D, Q9VE36); Phosphatidylglycerophosphatase and protein-tyrosine phosphatase 1 (PTPMT1, Q9VCI6); Probable cardiolipin synthase (CMP-forming) (CLS, Q9VBN4)

Metabolites:
CDP-DG(14:1(9Z)/14:1(9Z)); CDP-DG(22:0/22:1(13Z)); CL(14:1(9Z)/14:1(9Z)/22:0/22:1(13Z)); Coenzyme A; Cytidine monophosphate; Cytidine triphosphate; Dihydroxyacetone phosphate; Glycerol 3-phosphate; Hydrogen Ion; LPA(14:1(9Z)/0:0); Myristoleoyl-CoA; NAD; NADH; PA(14:1(9Z)/14:1(9Z)); PG(14:1(9Z)/14:1(9Z)); PGP(14:1(9Z)/14:1(9Z)); Phosphate; Pyrophosphate; Water

Steps:
1. NADH + Dihydroxyacetone phosphate + Hydrogen Ion => NAD + Glycerol 3-phosphate; enzyme: Glycerol-3-phosphate dehydrogenase [NAD(+)], cytoplasmic (Gpdh)
2. Myristoleoyl-CoA + Glycerol 3-phosphate => Coenzyme A + LPA(14:1(9Z)/0:0); enzyme: BcDNA.GH07066 (mino)
3. Myristoleoyl-CoA + LPA(14:1(9Z)/0:0) => Coenzyme A + PA(14:1(9Z)/14:1(9Z)); enzyme: 1-acyl-sn-glycerol-3-phosphate acyltransferase (Agpat1)
4. Transport: PA(14:1(9Z)/14:1(9Z)) [Mitochondrial Outer Membrane] => PA(14:1(9Z)/14:1(9Z)) [Mitochondrial Inner Membrane]
5. Cytidine triphosphate + PA(14:1(9Z)/14:1(9Z)) => CDP-DG(14:1(9Z)/14:1(9Z)) + Pyrophosphate; enzyme: Phosphatidate cytidylyltransferase (CdsA-RA); EC 2.7.7.41
6. CDP-DG(14:1(9Z)/14:1(9Z)) + Glycerol 3-phosphate => Cytidine monophosphate + PGP(14:1(9Z)/14:1(9Z)); enzyme: CDP-diacylglycerol--glycerol-3-phosphate 3-phosphatidyltransferase (PL D); EC 2.7.8.5
7. Water + PGP(14:1(9Z)/14:1(9Z)) => PG(14:1(9Z)/14:1(9Z)) + Phosphate; enzyme: Phosphatidylglycerophosphatase and protein-tyrosine phosphatase 1 (PTPMT1)
8. PG(14:1(9Z)/14:1(9Z)) + CDP-DG(22:0/22:1(13Z)) => Cytidine monophosphate + CL(14:1(9Z)/14:1(9Z)/22:0/22:1(13Z)); enzyme: Probable cardiolipin synthase (CMP-forming) (CLS)

Linked pathways:
Glycolysis via Dihydroxyacetone phosphate